map00660 in an organism or community that the file does not name
Subsystem of Methanothermobacter_A_sp_ (MetabioinfomicsLab/Sanguineti_2025_code), a genome-scale metabolic model of an organism or community that the file does not name. It holds 15 reactions and 6 genes.

- H+ + Oxaloacetate => CO2 + Pyruvate in the cytosol. oxaloacetate carboxy-lyase (pyruvate-forming) (EC 4.1.1.3, 7.2.4.2, 4.1.1.112), encoded by mca_mca_bin_63425_contig_92596_1_1467.
- 2 Pyruvate + H+ => CO2 + ALCTT in the cytosol. pyruvate:pyruvate acetaldehydetransferase (decarboxylating) (EC 2.2.1.6, 4.1.3.18), encoded by mca_mca_bin_63425_contig_133388_1991_420 or mca_mca_bin_63425_contig_167499_1634_54.
- ALCTT + TPP <=> Pyruvate + 2-Hydroxyethyl-ThPP in the cytosol. 2-Acetolactate pyruvate-lyase (carboxylating) (EC 2.2.1.6, 4.1.3.18), encoded by mca_mca_bin_63425_contig_133388_1991_420 or mca_mca_bin_63425_contig_167499_1634_54.
- Pyruvate + H+ + TPP => CO2 + 2-Hydroxyethyl-ThPP in the cytosol. pyruvate:thiamin diphosphate acetaldehydetransferase (decarboxylating) (EC 2.2.1.6, 4.1.3.18), encoded by mca_mca_bin_63425_contig_133388_1991_420 or mca_mca_bin_63425_contig_167499_1634_54.
- 2-Hydroxyethyl-ThPP + 2-Oxobutyrate <=> TPP + 2-Aceto-2-hydroxybutanoate in the cytosol. (S)-2-Aceto-2-hydroxybutanoate pyruvate-lyase (carboxylating) (EC 2.2.1.6, 4.1.3.18), encoded by mca_mca_bin_63425_contig_133388_1991_420 or mca_mca_bin_63425_contig_167499_1634_54.
- TPP + (2S)-2-hydroxy-2-methyl-3-oxobutanoate <=> Pyruvate + 2-Hydroxyethyl-ThPP in the cytosol. (S)-2-Acetolactate pyruvate-lyase (carboxylating) (EC 2.2.1.6, 4.1.3.18), encoded by mca_mca_bin_63425_contig_133388_1991_420 or mca_mca_bin_63425_contig_167499_1634_54.
- Pyruvate + H+ + 2-Oxobutyrate => CO2 + 2-Aceto-2-hydroxybutanoate in the cytosol. pyruvate:2-oxobutanoate acetaldehydetransferase (decarboxylating) (EC 2.2.1.6, 4.1.3.18), encoded by mca_mca_bin_63425_contig_133388_1991_420 or mca_mca_bin_63425_contig_167499_1634_54.
- 2 Pyruvate + H+ => CO2 + (2S)-2-hydroxy-2-methyl-3-oxobutanoate in the cytosol. pyruvate:pyruvate acetaldehydetransferase (decarboxylating) (EC 2.2.1.6, 4.1.3.18), encoded by mca_mca_bin_63425_contig_133388_1991_420 or mca_mca_bin_63425_contig_167499_1634_54.
- (2R)-2-hydroxy-4-oxopentanedioate <=> Pyruvate + Glyoxalate in the cytosol. D-4-Hydroxy-2-oxoglutarate glyoxylate-lyase (EC 4.1.1.3, 7.2.4.2, 4.1.1.112), encoded by mca_mca_bin_63425_contig_92596_1_1467.
- ATP + CoA + Succinate <=> ADP + Phosphate + Succinyl-CoA in the cytosol. Succinate:CoA ligase (ADP-forming) (EC 6.2.1.5), encoded by mca_mca_bin_63425_contig_159819_3066_2215 and mca_mca_bin_63425_contig_98173_1221_2030.
- NAD + D-erythro-3-Methylmalate => CO2 + NADH + 2-Oxobutyrate in the cytosol. (2R,3S)-3-methylmalate:NAD+ oxidoreductase (EC 1.1.1.85), encoded by mca_mca_bin_63425_contig_68155_1135_2064.
- H+ + Methyloxaloacetate => CO2 + 2-Oxobutyrate in the cytosol. methyloxaloacetate carboxy-lyase (2-oxobutanoate-forming) (EC 4.1.1.3, 7.2.4.2, 4.1.1.112), encoded by mca_mca_bin_63425_contig_92596_1_1467.
- H+ + ATP + CoA + Itaconate <=> ADP + Phosphate + Itaconyl-CoA in the cytosol. Itaconate:CoA ligase (ADP-forming) (EC 6.2.1.5), encoded by mca_mca_bin_63425_contig_159819_3066_2215 and mca_mca_bin_63425_contig_98173_1221_2030.
- NAD + 3-Isopropylmalate <=> H+ + NADH + 2-isopropyl-3-oxosuccinate in the cytosol. 3-Isopropylmalate:NAD+ oxidoreductase (EC 1.1.1.85), encoded by mca_mca_bin_63425_contig_68155_1135_2064.
- NAD + 3-Isopropylmalate => CO2 + NADH + 4MOP in the cytosol. 3-isopropylmalate dehydrogenase (EC 1.1.1.85), encoded by mca_mca_bin_63425_contig_68155_1135_2064.